Inorganic Ion Transport and Metabolism in Streptococcus pyogenes M1 GAS SF370
Subsystem of EMBL GEMs Streptococcus pyogenes M1 GAS SF370, a genome-scale metabolic model of Streptococcus pyogenes M1 GAS SF370. It holds 13 reactions and 4 genes.
The model file names no subsystems; reactions are grouped by the subsystem or pathway that their identifiers have in BiGG, VMH, KEGG or MetaCyc, so a group may be only a fragment of its pathway.

- Cadmium [periplasm] => Cadmium [cytosol]. Cadmium (+2) transport in via permease (no H+), no gene assigned.
- H+ [cytosol] + 2 Chloride [periplasm] => 2 Chloride [cytosol] + H+ [periplasm]. Chloride transport out via proton antiport (2:1) (periplasm), encoded by NP_269269.1 or NP_269483.1.
- Hydrogen sulfide + 2 O2 => 2 H+ + Sulfate in the cytosol. Hydrogen sulfide oxidation, no gene assigned.
- 2 H+ [cytosol] + Magnesium [periplasm] <=> Magnesium [cytosol] + 2 H+ [periplasm]. Magnesium (Mg+2) transport in/out via proton antiport (periplasm), no gene assigned.
- ATP [cytosol] + H2O [cytosol] + Magnesium [periplasm] => ADP [cytosol] + H+ [cytosol] + Magnesium [cytosol] + Phosphate [cytosol]. Magnesium (Mg+2) ABC transporter (ubtake, periplasm) (EC 3.6.3.2), encoded by NP_268873.1.
- 2 Sodium [cytosol] + 3 H+ [periplasm] => 3 H+ [cytosol] + 2 Sodium [periplasm]. Sodium proton antiporter (H:NA is 1.5) (periplasm), no gene assigned.
- Ammonium [periplasm] <=> Ammonium [cytosol]. Ammonia reversible transport (periplasm), spontaneous (no gene).
- H+ [periplasm] + Phosphate [periplasm] <=> H+ [cytosol] + Phosphate [cytosol]. Phosphate reversible transport via symport (periplasm), no gene assigned.
- ATP [cytosol] + H2O [cytosol] + Salmochelin-S4-Fe-III [periplasm] => ADP [cytosol] + H+ [cytosol] + Phosphate [cytosol] + Salmochelin-S4-Fe-III [cytosol]. Salmochelin S4 Fe III transport via ABC system periplasm, no gene assigned.
- Reduced riboflavin + 2 Salmochelin-S4-Fe-III => 2 Fe2+ + 2 H+ + Riboflavin + 2 Salmochelin-S4 in the cytosol. Salmochelin S4 Fe III reduction Fe III unloading, no gene assigned.
- H+ [periplasm] + Salmochelin-S4 [periplasm] => H+ [cytosol] + Salmochelin-S4 [extracellular space]. Salmochelin S4 transport secretion periplasm, no gene assigned.
- H+ [periplasm] + Potassium [periplasm] => H+ [cytosol] + Potassium [cytosol]. Potassium transport in via proton symport (periplasm), encoded by NP_269507.1.
- Potassium [cytosol] + H+ [periplasm] => H+ [cytosol] + Potassium [periplasm]. Potassium transport out via proton antiport (periplasm), no gene assigned.